One subsystem of MYb121 (Mvgnu/glyclact), a genome-scale metabolic model of an organism or community that the file does not name: 282 reactions and 10 genes (part 1 of 2).
The model file names no subsystems; reactions are grouped by the subsystem or pathway that their identifiers have in BiGG, VMH, KEGG or MetaCyc, so a group may be only a fragment of its pathway.

reaction | equation | compartment | EC | gene rule | PMID
(R)-Propane-1,2-diol transport via diffusion (extracellular to periplasm) | (R)-Propane-1,2-diol [extracellular space] ⇌ (R)-Propane-1,2-diol [periplasm] | several | - | IDEJOOOH_00768 or IDEJOOOH_01453 or IDEJOOOH_03243 | -
23cAMP transport via diffusion (extracellular to periplasm) | 2',3'-Cyclic AMP [extracellular space] ⇌ 2',3'-Cyclic AMP [periplasm] | several | - | IDEJOOOH_00768 or IDEJOOOH_01453 or IDEJOOOH_03243 | -
23cCMP transport via diffusion (extracellular to periplasm) | 2',3'-Cyclic CMP [extracellular space] ⇌ 2',3'-Cyclic CMP [periplasm] | several | - | IDEJOOOH_00768 or IDEJOOOH_01453 or IDEJOOOH_03243 | -
23cGMP transport via diffusion (extracellular to periplasm) | 2',3'-Cyclic GMP [extracellular space] ⇌ 2',3'-Cyclic GMP [periplasm] | several | - | IDEJOOOH_00768 or IDEJOOOH_01453 or IDEJOOOH_03243 | -
23cUMP transport via diffusion (extracellular to periplasm) | 2',3'-Cyclic UMP [extracellular space] ⇌ 2',3'-Cyclic UMP [periplasm] | several | - | IDEJOOOH_00768 or IDEJOOOH_01453 or IDEJOOOH_03243 | -
2,3-diaminopropionate transport via diffusion | 2,3-diaminopropionate [extracellular space] ⇌ 2,3-diaminopropionate [periplasm] | several | - | IDEJOOOH_00768 or IDEJOOOH_01453 or IDEJOOOH_03243 | -
Meso-2,6-Diaminoheptanedioate transport via diffusion (extracellular to periplasm) | Meso-2,6-Diaminoheptanedioate [extracellular space] ⇌ Meso-2,6-Diaminoheptanedioate [periplasm] | several | - | IDEJOOOH_00768 or IDEJOOOH_01453 or IDEJOOOH_03243 | -
D Glycerate 2 phosphate transport via diffusion extracellular to periplasm | D-Glycerate 2-phosphate [extracellular space] ⇌ D-Glycerate 2-phosphate [periplasm] | several | - | IDEJOOOH_00768 or IDEJOOOH_01453 or IDEJOOOH_03243 | -
Dihydroxyphenylacetaldehyde transport via diffusion (extracellular to periplasm) | 3,4-Dihydroxyphenylacetaldehyde [extracellular space] ⇌ 3,4-Dihydroxyphenylacetaldehyde [periplasm] | several | - | IDEJOOOH_00768 or IDEJOOOH_01453 or IDEJOOOH_03243 | -
3AMP transport via diffusion (extracellular to periplasm) | 3 AMP [extracellular space] ⇌ 3 AMP [periplasm] | several | - | IDEJOOOH_00768 or IDEJOOOH_01453 or IDEJOOOH_03243 | -
3CMP transport via diffusion (extracellular to periplasm) | 3 CMP [extracellular space] ⇌ 3 CMP [periplasm] | several | - | IDEJOOOH_00768 or IDEJOOOH_01453 or IDEJOOOH_03243 | -
3GMP transport via diffusion (extracellular to periplasm) | Guanosine 3 phosphate [extracellular space] ⇌ Guanosine 3 phosphate [periplasm] | several | - | IDEJOOOH_00768 or IDEJOOOH_01453 or IDEJOOOH_03243 | -
LalaDgluMdap (tripeptide) transport via diffusion (extracellular to periplasm) | L-alanine-D-glutamate-meso-2,6-diaminoheptanedioate [extracellular space] ⇌ L-alanine-D-glutamate-meso-2,6-diaminoheptanedioate [periplasm] | several | - | IDEJOOOH_00768 or IDEJOOOH_01453 or IDEJOOOH_03243 | -
3 Phospho D glycerate transport via diffusion extracellular to periplasm | 3-Phospho-D-glycerate [extracellular space] ⇌ 3-Phospho-D-glycerate [periplasm] | several | - | IDEJOOOH_00768 or IDEJOOOH_01453 or IDEJOOOH_03243 | -
3UMP transport via diffusion (extracellular to periplasm) | 3 UMP [extracellular space] ⇌ 3 UMP [periplasm] | several | - | IDEJOOOH_00768 or IDEJOOOH_01453 or IDEJOOOH_03243 | -
3 hydroxyphenylacetic acid transport via diffusion extracellular to periplasm | 3 Hydroxyphenylacetic acid C8H8O3 [extracellular space] ⇌ 3 Hydroxyphenylacetic acid C8H8O3 [periplasm] | several | - | IDEJOOOH_00768 or IDEJOOOH_01453 or IDEJOOOH_03243 | -
4-hydroxy-benzyl alcohol transport via diffusion (extracellular to periplasm) | 4-Hydroxy-benzyl alcohol [extracellular space] ⇌ 4-Hydroxy-benzyl alcohol [periplasm] | several | - | IDEJOOOH_02552 or IDEJOOOH_03006 | -
4-hydroxyphenylacetaldehyde transport via diffusion (extracellular to periplasm) | 4-Hydroxyphenylacetaldehyde [extracellular space] ⇌ 4-Hydroxyphenylacetaldehyde [periplasm] | several | - | IDEJOOOH_00768 or IDEJOOOH_01453 or IDEJOOOH_03243 | -
LalaDgluMdapDala (pentapeptide) transport via diffusion (extracellular to periplasm) | L-alanine-D-glutamate-meso-2,6-diaminoheptanedioate-D-alanine [extracellular space] ⇌ L-alanine-D-glutamate-meso-2,6-diaminoheptanedioate-D-alanine [periplasm] | several | - | IDEJOOOH_00768 or IDEJOOOH_01453 or IDEJOOOH_03243 | -
4 hydroxyphenylacetate transport via diffusion extracellular to periplasm | 4 Hydroxyphenylacetic acid C8H8O3 [extracellular space] ⇌ 4 Hydroxyphenylacetic acid C8H8O3 [periplasm] | several | - | IDEJOOOH_01453 or IDEJOOOH_03243 | -
5-Dehydro-D-gluconate transport via diffusion (extracellular to periplasm) | 5-Dehydro-D-gluconate [extracellular space] ⇌ 5-Dehydro-D-gluconate [periplasm] | several | - | IDEJOOOH_00768 or IDEJOOOH_01453 or IDEJOOOH_03243 | -
5-Methylthio-D-ribose transport via proton diffusion (extracellular to periplasm) | 5-Methylthio-D-ribose [extracellular space] ⇌ 5-Methylthio-D-ribose [periplasm] | several | - | IDEJOOOH_00768 or IDEJOOOH_01453 or IDEJOOOH_03243 | -
4-aminobutyrate transport via diffusion (extracellular to periplasm) | 4-Aminobutanoate [extracellular space] ⇌ 4-Aminobutanoate [periplasm] | several | - | IDEJOOOH_00768 or IDEJOOOH_01453 or IDEJOOOH_03243 | -
Acetoacetate transport via diffusion (extracellular to periplasm) | Acetoacetate [extracellular space] ⇌ Acetoacetate [periplasm] | several | - | IDEJOOOH_00768 or IDEJOOOH_01453 or IDEJOOOH_03243 | -
Acetaldehyde transport via diffusion (extracellular to periplasm) | Acetaldehyde [extracellular space] ⇌ Acetaldehyde [periplasm] | several | - | IDEJOOOH_00768 or IDEJOOOH_01453 or IDEJOOOH_03243 | -
N-acetyl-D-galactosamine 1-phosphate transport via diffusion (extracellular to periplasm) | N-Acetyl-D-galactosamine 1-phosphate [extracellular space] ⇌ N-Acetyl-D-galactosamine 1-phosphate [periplasm] | several | - | IDEJOOOH_00768 or IDEJOOOH_01453 or IDEJOOOH_03243 | -
N-acetyl-D-galactosamine transport via diffusion (extracellular to periplasm) | N-Acetyl-D-galactosamine [extracellular space] ⇌ N-Acetyl-D-galactosamine [periplasm] | several | - | IDEJOOOH_00768 or IDEJOOOH_01453 or IDEJOOOH_03243 | -
N-acetyl-D-glucosamine 1-phosphate transport via diffusion (extracellular to periplasm) | N-Acetyl-D-glucosamine 1-phosphate [extracellular space] ⇌ N-Acetyl-D-glucosamine 1-phosphate [periplasm] | several | - | IDEJOOOH_00768 or IDEJOOOH_01453 or IDEJOOOH_03243 | -
N-Acetyl-D-glucosamine transport via diffusion (extracellular to periplasm) | N-Acetyl-D-glucosamine [extracellular space] ⇌ N-Acetyl-D-glucosamine [periplasm] | several | - | IDEJOOOH_00768 or IDEJOOOH_01453 or IDEJOOOH_03243 | -
N-acetyl-D-mannosamine transport via diffusion (extracellular to periplasm) | N-Acetyl-D-mannosamine [extracellular space] ⇌ N-Acetyl-D-mannosamine [periplasm] | several | - | IDEJOOOH_00768 or IDEJOOOH_01453 or IDEJOOOH_03243 | -
N-acetylmuramate transport via diffusion (extracellular to periplasm) | N-Acetylmuramate [extracellular space] → N-Acetylmuramate [periplasm] | several | - | IDEJOOOH_00768 or IDEJOOOH_01453 or IDEJOOOH_03243 | -
Cisaconitat transport via diffusion extracellular to periplasm | Cis-Aconitate [extracellular space] ⇌ Cis-Aconitate [periplasm] | several | - | IDEJOOOH_00768 or IDEJOOOH_01453 or IDEJOOOH_03243 | -
O-Acetyl-L-serine transport via diffusion (extracellular to periplasm) | O-Acetyl-L-serine [extracellular space] ⇌ O-Acetyl-L-serine [periplasm] | several | - | IDEJOOOH_00768 or IDEJOOOH_01453 or IDEJOOOH_03243 | -
Acetate transport via diffusion (extracellular to periplasm) | Acetate [extracellular space] ⇌ Acetate [periplasm] | several | - | IDEJOOOH_00768 or IDEJOOOH_01453 or IDEJOOOH_02552 or IDEJOOOH_03006 or IDEJOOOH_03243 | -
Adenine transport via diffusion (extracellular to periplasm) | Adenine [extracellular space] ⇌ Adenine [periplasm] | several | - | IDEJOOOH_00768 or IDEJOOOH_01453 or IDEJOOOH_03243 | -
AEP transport via diffusion extracellular to periplasm | 2-Aminoethylphosphonate [extracellular space] ⇌ 2-Aminoethylphosphonate [periplasm] | several | - | IDEJOOOH_00768 or IDEJOOOH_01453 or IDEJOOOH_03243 | -
Agmatine transport via diffusion (extracellular to periplasm) | Agmatine [extracellular space] ⇌ Agmatine [periplasm] | several | - | IDEJOOOH_00768 or IDEJOOOH_01453 or IDEJOOOH_03243 | -
Alpha-ketoglutarate transport via diffusion (extracellular to periplasm) | 2-Oxoglutarate [extracellular space] ⇌ 2-Oxoglutarate [periplasm] | several | - | IDEJOOOH_00768 or IDEJOOOH_01453 or IDEJOOOH_03243 | -
D-alanyl-D-alanine (DalaDala) transport via diffusion (extracellular to periplasm) | D-Alanyl-D-alanine [extracellular space] ⇌ D-Alanyl-D-alanine [periplasm] | several | - | IDEJOOOH_00768 or IDEJOOOH_01453 or IDEJOOOH_03243 | -
L-alanine transport via diffusion (extracellular to periplasm) | L-Alanine [extracellular space] ⇌ L-Alanine [periplasm] | several | - | IDEJOOOH_00768 or IDEJOOOH_01453 or IDEJOOOH_03243 | -
Allantoin transport via diffusion (extracellular to periplasm) | Allantoin [extracellular space] ⇌ Allantoin [periplasm] | several | - | IDEJOOOH_00768 or IDEJOOOH_01453 or IDEJOOOH_03243 | -
Allose transport via diffusion (extracellular to periplasm) | D-Allose [extracellular space] ⇌ D-Allose [periplasm] | several | - | IDEJOOOH_00768 or IDEJOOOH_01453 or IDEJOOOH_03243 | -
AMP transport via diffusion (extracellular to periplasm) | AMP [extracellular space] ⇌ AMP [periplasm] | several | - | IDEJOOOH_00768 or IDEJOOOH_01453 or IDEJOOOH_03243 | -
GlcNAc-anhMurNAc transport via diffusion (extracellular to periplasm) | N-Acetyl-D-glucosamine(anhydrous)N-Acetylmuramic acid [extracellular space] ⇌ N-Acetyl-D-glucosamine(anhydrous)N-Acetylmuramic acid [periplasm] | several | - | IDEJOOOH_00768 or IDEJOOOH_01453 or IDEJOOOH_03243 | -
Arbutin transport via diffusion (extracellular to periplasm) | Arbutin [extracellular space] → Arbutin [periplasm] | several | - | IDEJOOOH_00768 or IDEJOOOH_01453 or IDEJOOOH_03243 | -
L-arabinose transport via diffusion (extracellular to periplasm) | L-Arabinose [extracellular space] ⇌ L-Arabinose [periplasm] | several | - | IDEJOOOH_00768 or IDEJOOOH_01453 or IDEJOOOH_03243 | -
L-arginine transport via diffusion (extracellular to periplasm) | L-Arginine [extracellular space] ⇌ L-Arginine [periplasm] | several | - | IDEJOOOH_00768 or IDEJOOOH_01453 or IDEJOOOH_03243 | -
L-ascorbate transport via diffusion (extracellular to periplasm) | L-Ascorbate [extracellular space] ⇌ L-Ascorbate [periplasm] | several | - | IDEJOOOH_00768 or IDEJOOOH_01453 or IDEJOOOH_03243 | -
L-asparagine transport via diffusion (extracellular to periplasm) | L-Asparagine [extracellular space] ⇌ L-Asparagine [periplasm] | several | - | IDEJOOOH_00768 or IDEJOOOH_01453 or IDEJOOOH_03243 | -
Arsenite transport via diffusion (extracellular to periplasm) | Arsenite [extracellular space] ⇌ Arsenite [periplasm] | several | - | IDEJOOOH_00768 or IDEJOOOH_01453 or IDEJOOOH_03243 | -
L-aspartate transport via diffusion (extracellular to periplasm) | L-Aspartate [extracellular space] ⇌ L-Aspartate [periplasm] | several | - | IDEJOOOH_00768 or IDEJOOOH_01453 or IDEJOOOH_03243 | -
Beta-alanine transport via diffusion (extracellular to periplasm) | Beta-Alanine [extracellular space] ⇌ Beta-Alanine [periplasm] | several | - | IDEJOOOH_00768 or IDEJOOOH_01453 or IDEJOOOH_03243 | -
Biotin transport via diffusion (extracellular to periplasm) | Biotin [extracellular space] ⇌ Biotin [periplasm] | several | - | IDEJOOOH_00768 or IDEJOOOH_01453 or IDEJOOOH_03243 | -
Butanesulfonate transport via diffusion (extracellular to periplasm) | Butanesulfonate [extracellular space] ⇌ Butanesulfonate [periplasm] | several | - | IDEJOOOH_00768 or IDEJOOOH_01453 or IDEJOOOH_02552 or IDEJOOOH_03006 or IDEJOOOH_03243 | -
Butyrate transport via diffusion (extracellular to periplasm) | Butyrate (n-C4:0) [extracellular space] ⇌ Butyrate (n-C4:0) [periplasm] | several | - | IDEJOOOH_00768 or IDEJOOOH_01453 or IDEJOOOH_02552 or IDEJOOOH_03006 or IDEJOOOH_03243 | -
Calcium (Ca+2) transport via diffusion (extracellular to periplasm) | Calcium [extracellular space] ⇌ Calcium [periplasm] | several | 3.6.3.8 | IDEJOOOH_00768 or IDEJOOOH_01453 or IDEJOOOH_02552 or IDEJOOOH_03006 or IDEJOOOH_03243 | -
Cadmium (Cd+2) transport via diffusion (extracellular to periplasm) | Cadmium [extracellular space] ⇌ Cadmium [periplasm] | several | - | IDEJOOOH_00768 or IDEJOOOH_01453 or IDEJOOOH_02552 or IDEJOOOH_03006 or IDEJOOOH_03243 | -
L-Cysteinylglycine transport via diffusion (extracellular to periplasm) | Cys Gly [extracellular space] ⇌ Cys Gly [periplasm] | several | - | IDEJOOOH_00768 or IDEJOOOH_01453 or IDEJOOOH_03243 | -
Choline transport via diffusion (extracellular to periplasm) | Choline [extracellular space] ⇌ Choline [periplasm] | several | - | IDEJOOOH_00768 or IDEJOOOH_01453 or IDEJOOOH_03243 | -
Chitobiose transport via diffusion (extracellular to periplasm) | N,N'-diacetylchitobiose [extracellular space] ⇌ N,N'-diacetylchitobiose [periplasm] | several | - | IDEJOOOH_00768 or IDEJOOOH_01048 or IDEJOOOH_01453 or IDEJOOOH_03243 | -
Citrate transport via diffusion (extracellular to periplasm) | Citrate [extracellular space] ⇌ Citrate [periplasm] | several | - | IDEJOOOH_00768 or IDEJOOOH_01453 or IDEJOOOH_03243 | -
Cellobiose transport transport via diffusion extracellular to periplasm | Cellobiose [extracellular space] ⇌ Cellobiose [periplasm] | several | - | IDEJOOOH_00768 or IDEJOOOH_01453 or IDEJOOOH_03243 | -
Chloride (Cl-1) transport via diffusion (extracellular to periplasm) | Chloride [extracellular space] ⇌ Chloride [periplasm] | several | - | IDEJOOOH_00768 or IDEJOOOH_01453 or IDEJOOOH_02552 or IDEJOOOH_03006 or IDEJOOOH_03243 | -
CMP transport via diffusion (extracellular to periplasm) | CMP [extracellular space] ⇌ CMP [periplasm] | several | - | IDEJOOOH_00768 or IDEJOOOH_01453 or IDEJOOOH_03243 | -
Chloramphenicol transport via diffusion (extracellular to periplasm) | Chloramphenicol [extracellular space] ⇌ Chloramphenicol [periplasm] | several | - | IDEJOOOH_00768 or IDEJOOOH_01453 or IDEJOOOH_03243 | -
CO2 transport via diffusion (extracellular to periplasm) | CO2 [extracellular space] ⇌ CO2 [periplasm] | several | - | IDEJOOOH_00768 or IDEJOOOH_01453 or IDEJOOOH_02552 or IDEJOOOH_03006 or IDEJOOOH_03243 (can also be spontaneous) | -
Cobalt (Co+2) transport via diffusion (extracellular to periplasm) | Co2+ [extracellular space] ⇌ Co2+ [periplasm] | several | - | IDEJOOOH_00768 or IDEJOOOH_01453 or IDEJOOOH_02552 or IDEJOOOH_03006 or IDEJOOOH_03243 | -
L-carnitine transport via diffusion (extracellular to periplasm) | L-Carnitine [extracellular space] ⇌ L-Carnitine [periplasm] | several | - | IDEJOOOH_00768 or IDEJOOOH_01453 or IDEJOOOH_03243 | -
Cytosine transport via diffusion (extracellular to periplasm) | Cytosine [extracellular space] ⇌ Cytosine [periplasm] | several | - | IDEJOOOH_00768 or IDEJOOOH_01453 or IDEJOOOH_03243 | -
Copper (Cu+2) transport via diffusion (extracellular to periplasm) | Copper [extracellular space] ⇌ Copper [periplasm] | several | - | IDEJOOOH_00768 or IDEJOOOH_01453 or IDEJOOOH_02552 or IDEJOOOH_03006 or IDEJOOOH_03243 | -
Copper (Cu+1) transport via diffusion (extracellular to periplasm) | Cu+ [extracellular space] ⇌ Cu+ [periplasm] | several | - | IDEJOOOH_00768 or IDEJOOOH_01453 or IDEJOOOH_02552 or IDEJOOOH_03006 or IDEJOOOH_03243 | -
Cyanide transport via diffusion (extracellular to periplasm) | Hydrogen cyanide [extracellular space] ⇌ Hydrogen cyanide [periplasm] | several | - | IDEJOOOH_00768 or IDEJOOOH_01453 or IDEJOOOH_03243 | -
Cyanate transport via diffusion (extracellular to periplasm) | Cyanate [extracellular space] ⇌ Cyanate [periplasm] | several | - | IDEJOOOH_00768 or IDEJOOOH_01453 or IDEJOOOH_03243 | -
D-cysteine transport via diffusion (extracellular to periplasm) | D-Cysteine [extracellular space] ⇌ D-Cysteine [periplasm] | several | - | IDEJOOOH_00768 or IDEJOOOH_01453 or IDEJOOOH_03243 | -
L-cysteine transport via diffusion (extracellular to periplasm) | L-Cysteine [extracellular space] ⇌ L-Cysteine [periplasm] | several | - | IDEJOOOH_00768 or IDEJOOOH_01453 or IDEJOOOH_03243 | -
Cytidine transport via diffusion (extracellular to periplasm) | Cytidine [extracellular space] ⇌ Cytidine [periplasm] | several | - | IDEJOOOH_00768 or IDEJOOOH_01453 or IDEJOOOH_03243 | -
D-Alanine transport via diffusion (extracellular to periplasm) | D-Alanine [extracellular space] ⇌ D-Alanine [periplasm] | several | - | IDEJOOOH_00768 or IDEJOOOH_01453 or IDEJOOOH_03243 | -
DAMP transport via diffusion (extracellular to periplasm) | DAMP [extracellular space] ⇌ DAMP [periplasm] | several | - | IDEJOOOH_00768 or IDEJOOOH_01453 or IDEJOOOH_03243 | -
1,5-Diaminopentane transport via diffusion (extracellular to periplasm) | 1,5-Diaminopentane [extracellular space] ⇌ 1,5-Diaminopentane [periplasm] | several | - | IDEJOOOH_00768 or IDEJOOOH_01453 or IDEJOOOH_03243 | -
D-arabinose transport via diffusion (extracellular to periplasm) | D Arabinose [extracellular space] ⇌ D Arabinose [periplasm] | several | - | IDEJOOOH_00768 or IDEJOOOH_01453 or IDEJOOOH_03243 | -
Decanoate transport via diffusion (extracellular to periplasm) | Decanoate (n-C10:0) [extracellular space] ⇌ Decanoate (n-C10:0) [periplasm] | several | - | IDEJOOOH_00165 or IDEJOOOH_00768 or IDEJOOOH_01453 or IDEJOOOH_03243 | -
DCMP transport via diffusion (extracellular to periplasm) | DCMP [extracellular space] ⇌ DCMP [periplasm] | several | - | IDEJOOOH_00768 or IDEJOOOH_01453 or IDEJOOOH_03243 | -
2-dehydro-3-deoxy-D-gluconate transport via diffusion (extracellular to periplasm) | 2-Dehydro-3-deoxy-D-gluconate [extracellular space] ⇌ 2-Dehydro-3-deoxy-D-gluconate [periplasm] | several | - | IDEJOOOH_00768 or IDEJOOOH_01453 or IDEJOOOH_03243 | -
DGMP transport via diffusion (extracellular to periplasm) | DGMP [extracellular space] ⇌ DGMP [periplasm] | several | - | IDEJOOOH_00768 or IDEJOOOH_01453 or IDEJOOOH_03243 | -
Deoxyguanosine transport via diffusion (extracellular to periplasm) | Deoxyguanosine [extracellular space] ⇌ Deoxyguanosine [periplasm] | several | - | IDEJOOOH_00768 or IDEJOOOH_01453 or IDEJOOOH_03243 | -
Dihydroxyacetone transport via diffusion (extracellular to periplasm) | Dihydroxyacetone [extracellular space] ⇌ Dihydroxyacetone [periplasm] | several | - | IDEJOOOH_00768 or IDEJOOOH_01453 or IDEJOOOH_03243 | -
DIMP transport via diffusion (extracellular to periplasm) | DIMP C10H12N4O7P [extracellular space] ⇌ DIMP C10H12N4O7P [periplasm] | several | - | IDEJOOOH_00768 or IDEJOOOH_01453 or IDEJOOOH_03243 | -
Deoxyinosine transport via diffusion (extracellular to periplasm) | Deoxyinosine [extracellular space] ⇌ Deoxyinosine [periplasm] | several | - | IDEJOOOH_00768 or IDEJOOOH_01453 or IDEJOOOH_03243 | -
Dimethyl sulfoxide transport via diffusion (extracellular to periplasm) | Dimethyl sulfoxide [extracellular space] ⇌ Dimethyl sulfoxide [periplasm] | several | - | IDEJOOOH_00768 or IDEJOOOH_01453 or IDEJOOOH_03243 | -
Dimethyl sulfide transport via diffusion (extracellular to periplasm) | Dimethyl sulfide [extracellular space] ⇌ Dimethyl sulfide [periplasm] | several | - | IDEJOOOH_00768 or IDEJOOOH_01453 or IDEJOOOH_03243 | -
Dopamine transport via diffusion (extracellular to periplasm) | Dopamine [extracellular space] ⇌ Dopamine [periplasm] | several | - | IDEJOOOH_00768 or IDEJOOOH_01453 or IDEJOOOH_03243 | -
Doxorubicin transport via diffusion (extracellular to periplasm) | Doxorubicin [extracellular space] ⇌ Doxorubicin [periplasm] | several | - | IDEJOOOH_00768 or IDEJOOOH_01453 or IDEJOOOH_03243 | -
Deoxyribose transport via diffusion extracellular to periplasm | Deoxyribose [extracellular space] ⇌ Deoxyribose [periplasm] | several | - | IDEJOOOH_00768 or IDEJOOOH_01453 or IDEJOOOH_03243 | -
D-serine transport via diffusion (extracellular to periplasm) | D-Serine [extracellular space] ⇌ D-Serine [periplasm] | several | - | IDEJOOOH_00768 or IDEJOOOH_01453 or IDEJOOOH_03243 | -
DTMP transport via diffusion (extracellular to periplasm) | DTMP [extracellular space] ⇌ DTMP [periplasm] | several | - | IDEJOOOH_00768 or IDEJOOOH_01453 or IDEJOOOH_03243 | -
DUMP transport via diffusion (extracellular to periplasm) | DUMP [extracellular space] ⇌ DUMP [periplasm] | several | - | IDEJOOOH_00768 or IDEJOOOH_01453 or IDEJOOOH_03243 | -
D-lactate transport via diffusion (extracellular to periplasm) | D-Lactate [extracellular space] ⇌ D-Lactate [periplasm] | several | - | IDEJOOOH_00768 or IDEJOOOH_01453 or IDEJOOOH_03243 | -
Ethanolamine transport via diffusion (extracellular) | Ethanolamine [extracellular space] ⇌ Ethanolamine [periplasm] | several | - | IDEJOOOH_00768 or IDEJOOOH_01453 or IDEJOOOH_03243 | -
Ethanesulfonate transport via diffusion (extracellular to periplasm) | Ethanesulfonate [extracellular space] ⇌ Ethanesulfonate [periplasm] | several | - | IDEJOOOH_00768 or IDEJOOOH_01453 or IDEJOOOH_02552 or IDEJOOOH_03006 or IDEJOOOH_03243 | -
Ethanol transport via diffusion (extracellular to periplasm) | Ethanol [extracellular space] ⇌ Ethanol [periplasm] | several | - | IDEJOOOH_00768 or IDEJOOOH_01453 or IDEJOOOH_02552 or IDEJOOOH_03006 or IDEJOOOH_03243 | -
Fructose 6-phosphate transport via diffusion (extracellular to periplasm) | D-Fructose 6-phosphate [extracellular space] ⇌ D-Fructose 6-phosphate [periplasm] | several | - | IDEJOOOH_00768 or IDEJOOOH_01453 or IDEJOOOH_03243 | -
Formaldehyde transport via diffusion (extracellular to periplasm) | Formaldehyde [extracellular space] ⇌ Formaldehyde [periplasm] | several | - | IDEJOOOH_00768 or IDEJOOOH_01453 or IDEJOOOH_03243 | -
Iron (II) transport via diffusion (extracellular to periplasm) | Fe2+ [extracellular space] ⇌ Fe2+ [periplasm] | several | - | IDEJOOOH_00485 or IDEJOOOH_00768 or IDEJOOOH_01453 or IDEJOOOH_02552 or IDEJOOOH_03006 or IDEJOOOH_03243 | -
Iron (III) transport via diffusion (extracellular to periplasm) | Iron (Fe3+) [extracellular space] ⇌ Iron (Fe3+) [periplasm] | several | - | IDEJOOOH_00768 or IDEJOOOH_01453 or IDEJOOOH_02552 or IDEJOOOH_03006 or IDEJOOOH_03243 | -
Formamide transport via diffusion extracellular to periplasm | Formamide [extracellular space] ⇌ Formamide [periplasm] | several | - | IDEJOOOH_00768 or IDEJOOOH_01453 or IDEJOOOH_03243 | -
Formate transport via diffusion (extracellular to periplasm) | Formate [extracellular space] ⇌ Formate [periplasm] | several | - | IDEJOOOH_00768 or IDEJOOOH_01453 or IDEJOOOH_02552 or IDEJOOOH_03006 or IDEJOOOH_03243 | -
Fructoselysine transporter via diffusion (extracellular) | Fructoselysine [extracellular space] ⇌ Fructoselysine [periplasm] | several | - | IDEJOOOH_00768 or IDEJOOOH_01453 or IDEJOOOH_03243 | -
D-fructuronate transport via diffusion (extracellular) | D-Fructuronate [extracellular space] ⇌ D-Fructuronate [periplasm] | several | - | IDEJOOOH_00768 or IDEJOOOH_01453 or IDEJOOOH_03243 | -
D-fructose transport via diffusion (extracellular to periplasm) | D-Fructose [extracellular space] ⇌ D-Fructose [periplasm] | several | - | IDEJOOOH_00768 or IDEJOOOH_01108 or IDEJOOOH_01453 or IDEJOOOH_03243 | -
L-fucose transport via diffusion (extracellular to periplasm) | L-Fucose [extracellular space] ⇌ L-Fucose [periplasm] | several | - | IDEJOOOH_00768 or IDEJOOOH_01453 or IDEJOOOH_03243 | -
Fumarate transport via diffusion (extracellular to periplasm) | Fumarate [extracellular space] ⇌ Fumarate [periplasm] | several | - | IDEJOOOH_00768 or IDEJOOOH_01453 or IDEJOOOH_03243 | -
Fusidic acid transport via diffusion (extracellular to periplasm) | Fusidic acid [extracellular space] ⇌ Fusidic acid [periplasm] | several | - | IDEJOOOH_00768 or IDEJOOOH_01453 or IDEJOOOH_03243 | -
D-glucose 1-phosphate transport via diffusion | D-Glucose 1-phosphate [extracellular space] ⇌ D-Glucose 1-phosphate [periplasm] | several | - | IDEJOOOH_00768 or IDEJOOOH_01453 or IDEJOOOH_03243 | -
Glycero-3-phosphocholine transport via diffusion (extracellular to periplasm) | Sn-Glycero-3-phosphocholine [extracellular space] ⇌ Sn-Glycero-3-phosphocholine [periplasm] | several | - | IDEJOOOH_00768 or IDEJOOOH_01453 or IDEJOOOH_03243 | -
Glycero-3-phosphoethanolamine transport via diffusion (extracellular to periplasm) | Sn-Glycero-3-phosphoethanolamine [extracellular space] ⇌ Sn-Glycero-3-phosphoethanolamine [periplasm] | several | - | IDEJOOOH_00768 or IDEJOOOH_01453 or IDEJOOOH_03243 | -
Glycerophoglycerol transport via diffusion (extracellular to periplasm) | Glycerophosphoglycerol [extracellular space] ⇌ Glycerophosphoglycerol [periplasm] | several | - | IDEJOOOH_00768 or IDEJOOOH_01453 or IDEJOOOH_03243 | -
Glycero-3-phospho-1-inositol transport via diffusion (extracellular to periplasm) | Sn-Glycero-3-phospho-1-inositol [extracellular space] ⇌ Sn-Glycero-3-phospho-1-inositol [periplasm] | several | - | IDEJOOOH_00768 or IDEJOOOH_01453 or IDEJOOOH_03243 | -
Glycerophosphserine transport via diffusion (extracellular to periplasm) | Glycerophosphoserine [extracellular space] ⇌ Glycerophosphoserine [periplasm] | several | - | IDEJOOOH_00768 or IDEJOOOH_01453 or IDEJOOOH_03243 | -
Glucose 6-phosphate transport via diffusion (extracellular to periplasm) | D-Glucose 6-phosphate [extracellular space] ⇌ D-Glucose 6-phosphate [periplasm] | several | - | IDEJOOOH_00768 or IDEJOOOH_01453 or IDEJOOOH_03243 | -
D-galactose 1-phosphate transport via diffusion (extracellular to periplasm) | Alpha-D-Galactose 1-phosphate [extracellular space] ⇌ Alpha-D-Galactose 1-phosphate [periplasm] | several | - | IDEJOOOH_00768 or IDEJOOOH_01453 or IDEJOOOH_03243 | -
D Galactosamine transport transport via diffusion extracellular to periplasm | D Galactosamine C6H13NO5 [extracellular space] ⇌ D Galactosamine C6H13NO5 [periplasm] | several | - | IDEJOOOH_00768 or IDEJOOOH_01453 or IDEJOOOH_03243 | -
Beta D-galactose transport via diffusion (extracellular to periplasm) | Beta D-Galactose [extracellular space] ⇌ Beta D-Galactose [periplasm] | several | - | IDEJOOOH_00768 or IDEJOOOH_01453 or IDEJOOOH_03243 | -
L-galactonate transport via diffusion (extracellular to periplasm) | L-Galactonate [extracellular space] ⇌ L-Galactonate [periplasm] | several | - | IDEJOOOH_00768 or IDEJOOOH_01453 or IDEJOOOH_03243 | -
D-galactonate transport via diffusion (extracellular to periplasm) | D-Galactonate [extracellular space] ⇌ D-Galactonate [periplasm] | several | - | IDEJOOOH_00768 or IDEJOOOH_01453 or IDEJOOOH_03243 | -
D-galactarte transport via diffusion (extracellular to periplasm) | D-Galactarate [extracellular space] ⇌ D-Galactarate [periplasm] | several | - | IDEJOOOH_00768 or IDEJOOOH_01453 or IDEJOOOH_03243 | -
Galactitol transport via diffusion (extracellular to periplasm) | Galactitol [extracellular space] ⇌ Galactitol [periplasm] | several | - | IDEJOOOH_00768 or IDEJOOOH_01453 or IDEJOOOH_03243 | -
D-galacturonate transport via diffusion (extracellular to periplasm) | D-Galacturonate [extracellular space] ⇌ D-Galacturonate [periplasm] | several | - | IDEJOOOH_00768 or IDEJOOOH_01453 or IDEJOOOH_02552 or IDEJOOOH_03006 or IDEJOOOH_03243 | -
D-galactose transport via diffusion (extracellular to periplasm) | D-Galactose [extracellular space] ⇌ D-Galactose [periplasm] | several | - | IDEJOOOH_00768 or IDEJOOOH_01453 or IDEJOOOH_03243 | -
D-glucosamine 6-phosphate transport via diffusion (extracellular to periplasm) | D-Glucosamine 6-phosphate [extracellular space] ⇌ D-Glucosamine 6-phosphate [periplasm] | several | - | IDEJOOOH_00768 or IDEJOOOH_01453 or IDEJOOOH_03243 | -
D-glucosamine transport via diffusion (extracellular to periplasm) | D-Glucosamine [extracellular space] ⇌ D-Glucosamine [periplasm] | several | - | IDEJOOOH_00768 or IDEJOOOH_01453 or IDEJOOOH_03243 | -
Gamma-butyrobetaine transport via diffusion (extracellular to periplasm) | Gamma-butyrobetaine [extracellular space] ⇌ Gamma-butyrobetaine [periplasm] | several | - | IDEJOOOH_00768 or IDEJOOOH_01453 or IDEJOOOH_03243 | -
GDP transport via diffusion (extracellular to periplasm) | GDP [extracellular space] ⇌ GDP [periplasm] | several | - | IDEJOOOH_00768 or IDEJOOOH_01453 or IDEJOOOH_03243 | -
D-gluconate transport via diffusion (extracellular to periplasm) | D-Gluconate [extracellular space] ⇌ D-Gluconate [periplasm] | several | - | IDEJOOOH_00768 or IDEJOOOH_01453 or IDEJOOOH_03243 | -
D-glucarate transport via diffusion (extracellular to periplasm) | D-Glucarate [extracellular space] ⇌ D-Glucarate [periplasm] | several | - | IDEJOOOH_00768 or IDEJOOOH_01453 or IDEJOOOH_03243 | -
D-glucuronate 1-phosphate transport via diffusion (extracellular to periplasm) | D-Glucuronate 1-phosphate [extracellular space] ⇌ D-Glucuronate 1-phosphate [periplasm] | several | - | IDEJOOOH_00768 or IDEJOOOH_01453 or IDEJOOOH_03243 | -
D-glucuronat transport via diffusion (extracellular to periplasm) | D-Glucuronate [extracellular space] ⇌ D-Glucuronate [periplasm] | several | - | IDEJOOOH_00768 or IDEJOOOH_01453 or IDEJOOOH_02552 or IDEJOOOH_03006 or IDEJOOOH_03243 | -
Glucose transport via diffusion (extracellular to periplasm) | D-Glucose [extracellular space] ⇌ D-Glucose [periplasm] | several | - | IDEJOOOH_00768 or IDEJOOOH_01108 or IDEJOOOH_01453 or IDEJOOOH_03243 | -
L-glutamine transport via diffusion (extracellular to periplasm) | L-Glutamine [extracellular space] ⇌ L-Glutamine [periplasm] | several | - | IDEJOOOH_00768 or IDEJOOOH_01453 or IDEJOOOH_03243 | -
L-glutamate transport via diffusion (extracellular to periplasm) | L-Glutamate [extracellular space] ⇌ L-Glutamate [periplasm] | several | - | IDEJOOOH_00768 or IDEJOOOH_01453 or IDEJOOOH_03243 | -
Glyceraldehyde transport via diffusion (extracellular to periplasm) | D-Glyceraldehyde [extracellular space] ⇌ D-Glyceraldehyde [periplasm] | several | - | IDEJOOOH_00768 or IDEJOOOH_01453 or IDEJOOOH_03243 | -

Subsystem: Transport, Outer Membrane Porin